Carbon fixation in photosynthetic organisms in Caldisericum exile (strain DSM 21853 / NBRC 104410 / AZM16c01)
Subsystem of Path2Models BMID000000141653, a genome-scale metabolic model of Caldisericum exile (strain DSM 21853 / NBRC 104410 / AZM16c01). It holds 14 reactions and 13 genes.
The model assigns no subsystems; reactions are grouped by the KEGG pathway of their KEGG reaction, so a group may be only a fragment of its pathway. Arrows are two-way because the pipeline did not curate directions.

- D-fructofuranose 1,6-bisphosphate(4-) <=> D-glyceraldehyde 3-phosphate + glycerone phosphate in the intracellular. D-fructose-1,6-bisphosphate D-glyceraldehyde-3-phosphate-lyase (glycerone-phosphate-forming) (EC 4.1.2.13), encoded by CSE_03520.
- H(+) + NADH(2-) + 3-phosphonato-D-glyceroyl phosphate(4-) <=> D-glyceraldehyde 3-phosphate + NAD(+) + phosphate in the intracellular. D-glyceraldehyde-3-phosphate:NAD+ oxidoreductase (phosphorylating) (EC 1.2.1.12, 1.2.1.13, 1.2.1.59), encoded by CSE_06480.
- glycerone phosphate <=> D-glyceraldehyde 3-phosphate in the intracellular. D-glyceraldehyde-3-phosphate aldose-ketose-isomerase (EC 5.3.1.1), encoded by CSE_08190.
- sedoheptulose 7-phosphate(2-) + D-glyceraldehyde 3-phosphate <=> D-xylulose 5-phosphate(2-) + D-ribose 5-phosphate in the intracellular. Sedoheptulose-7-phosphate:D-glyceraldehyde-3-phosphate glycolaldehyde transferase (EC 2.2.1.1), encoded by CSE_05010.
- D-ribulose 5-phosphate(2-) <=> D-ribose 5-phosphate in the intracellular. D-ribose-5-phosphate aldose-ketose-isomerase (EC 5.3.1.20, 5.3.1.6), encoded by CSE_04370.
- D-xylulose 5-phosphate(2-) <=> D-ribulose 5-phosphate(2-) in the intracellular. D-Ribulose-5-phosphate 3-epimerase (EC 5.1.3.1), encoded by CSE_09960.
- D-xylulose 5-phosphate(2-) + D-erythrose 4-phosphate(2-) <=> D-glyceraldehyde 3-phosphate + beta-D-fructofuranose 6-phosphate(2-) in the intracellular. D-Fructose 6-phosphate:D-glyceraldehyde-3-phosphate glycolaldehyde transferase (EC 2.2.1.1), encoded by CSE_05010.
- H(+) + 3-phosphonato-D-glyceroyl phosphate(4-) + NADPH <=> NADP(+) + D-glyceraldehyde 3-phosphate + phosphate in the intracellular. D-glyceraldehyde-3-phosphate:NADP+ oxidoreductase (phosphorylating) (EC 1.2.1.13, 1.2.1.59), encoded by CSE_06480.
- H2O + D-fructofuranose 1,6-bisphosphate(4-) <=> beta-D-fructofuranose 6-phosphate(2-) + phosphate in the intracellular. D-Fructose-1,6-bisphosphate 1-phosphohydrolase (EC 3.1.3.11), encoded by CSE_07990 or CSE_08000 or CSE_14840.
- D-erythrose 4-phosphate(2-) + glycerone phosphate <=> sedoheptulose 1,7-bisphosphate(4-) in the intracellular. Sedoheptulose 1,7-bisphosphate D-glyceraldehyde-3-phosphate-lyase (EC 4.1.2.-, 4.1.2.13), encoded by CSE_03520.
- 3-phosphonato-D-glyceroyl phosphate(4-) + ADP <=> 3-phospho-D-glycerate + ATP in the intracellular. ATP:3-phospho-D-glycerate 1-phosphotransferase (EC 2.7.2.3), encoded by CSE_06490.
- pyruvate + ATP + phosphate <=> H(+) + diphosphate(3-) + AMP + phosphoenolpyruvate in the intracellular. ATP:pyruvate,phosphate phosphotransferase (EC 2.7.9.1), encoded by CSE_08340.
- H(+) + oxaloacetate + phosphate <=> CO(2) + H2O + phosphoenolpyruvate in the intracellular. phosphate:oxaloacetate carboxy-lyase (adding phosphate;phosphoenolpyruvate-forming) (EC 4.1.1.31), encoded by CSE_13800 or CSE_06720.
- CO(2) + ADP + phosphoenolpyruvate <=> ATP + oxaloacetate in the intracellular. ATP:oxaloacetate carboxy-lyase (transphosphorylating;phosphoenolpyruvate-forming) (EC 4.1.1.49), encoded by CSE_06720 or CSE_13800.